Pathway: Homologous recombination - Acinetobacter sp. Z1
KEGG pathway acik03440
Organism: Acinetobacter sp. Z1 (Prokaryotes > Bacteria > other Gammaproteobacteria > Acinetobacter)
Projected from a reference pathway through KEGG orthologs, so not all of it need apply to this organism.
Only part of this genome's gene assignments is listed here.
Class: Genetic Information Processing > Replication and repair

[Genes]
pnp (NGC85_14975): polyribonucleotide nucleotidyltransferase [K00962; EC 2.7.7.8]
ruvC (NGC85_07120): crossover junction endodeoxyribonuclease RuvC [K01159; EC 3.1.21.10]
dnaB (NGC85_06360): replicative DNA helicase [K02314; EC 5.6.2.3]
polA (NGC85_13600): DNA polymerase I [K02335; EC 2.7.7.7]
dnaE (NGC85_09905): DNA polymerase III subunit alpha [K02337; EC 2.7.7.7]
dnaN (NGC85_00010): DNA polymerase III subunit beta [K02338; EC 2.7.7.7]
dnaX (NGC85_07340): DNA polymerase III subunit gamma/tau [K02343; EC 2.7.7.7]
ssb (NGC85_00940): single-strand DNA-binding protein [K03111]
ruvA (NGC85_05440): Holliday junction branch migration protein RuvA [K03550]
recA (NGC85_10175): recombination protein RecA [K03553]
recD (NGC85_14990): exodeoxyribonuclease V alpha subunit [K03581; EC 3.1.11.5]
NGC85_06010: DNA repair protein RecO C-terminal domain-containing protein [K03584]
recN (NGC85_15175): DNA repair protein RecN (Recombination protein N) [K03631]
recG (NGC85_02110): ATP-dependent DNA helicase RecG [K03655; EC 5.6.2.4]
recJ (NGC85_00815): single-stranded-DNA-specific exonuclease [K07462; EC 3.1.-.-]
